Transport reactions in Homo sapiens (part 20 of 22)
Subsystem of blankName (saracardoso/Metabolic_Models), a genome-scale metabolic model of Homo sapiens. It holds 4034 reactions and 586 genes.

3541. MAR09583
   metformin [cytosol] => metformin [extracellular]
   Genes: SLC22A2 or SLC22A1 Closed in the default model.

3542. MAR09584
   H+ [extracellular] + metformin [extracellular] => H+ [cytosol] + metformin [cytosol]
   Genes: SLC47A1 or SLC47A2 Closed in the default model.

3543. MAR00018
   cholesterol [cytosol] <=> cholesterol [extracellular]
   Genes: NPC1L1
   Rhea 39750, 39747; MetaNetX MNXR96700

3544. MAR00019
   cholesterol-ester pool [extracellular] => cholesterol-ester pool [lysosome]
   Genes: SCARB1 Closed in the default model.

3545. MAR03597
   cholesterol-ester pool [lysosome] => cholesterol-ester pool [endoplasmic reticulum]

3546. MAR00020
   cholesterol-ester pool [cytosol] <=> cholesterol-ester pool [endoplasmic reticulum]

3547. MAR00444
   glycerol [cytosol] => glycerol [extracellular]
   Genes: AQP7 or AQP3 or AQP7B
   Evidence: PMID 9124577
   Rhea 29678, 29675; MetaNetX MNXR100343 Closed in the default model.

3548. Water And Glycerol Transport by Aqp
   glycerol [extracellular] + H2O [extracellular] => glycerol [cytosol] + H2O [cytosol]
   Genes: AQP9 or AQP10 or AQP7 or AQP3 Closed in the default model.

3549. MAR00446
   glycerol [cytosol] <=> glycerol [mitochondria]
   Evidence: PMID 9124577
   Rhea 29678, 29675; MetaNetX MNXR100343

3550. MAR00469
   ATP [cytosol] + H2O [cytosol] + PE-LD pool [cytosol] => ADP [cytosol] + H+ [cytosol] + PE-LD pool [extracellular] + Pi [cytosol]
   Evidence: PMID 12663868, 16622704, 17404808 Closed in the default model.

3551. Phosphatidylethanolamine Flippase, EC 3.6.3.1
   ATP [cytosol] + H2O [cytosol] + PE-LD pool [extracellular] => ADP [cytosol] + H+ [cytosol] + PE-LD pool [cytosol] + Pi [cytosol]
   Genes: ABCB4 or ATP8A1 or ATP10A
   Evidence: PMID 10198212, 10856717, 11353404
   MetaNetX MNXR102477 Closed in the default model.

3552. MAR08528
   PE-LD pool [cytosol] <=> PE-LD pool [mitochondria]
   MetaNetX MNXR102505

3553. MAR00464
   PE-LD pool [cytosol] => PE-LD pool [endoplasmic reticulum]
   MetaNetX MNXR102505 Closed in the default model.

3554. Phosphatidylethanolamine Flippase, EC 3.6.3.1
   ATP [cytosol] + H2O [cytosol] + PE-LD pool [cytosol] => ADP [cytosol] + H+ [cytosol] + PE-LD pool [mitochondria] + Pi [cytosol]
   Genes: ATP8A1 or ATP10A
   Evidence: PMID 10198212, 10856717, 11353404
   MetaNetX MNXR102479

3555. Phosphatidylethanolamine Transport, EC 2.3.1.12
   PE-LD pool [extracellular] => PE-LD pool [cytosol]
   Evidence: PMID 11591435, 12814641, 15599942, 1679347, 7487879, 8188243
   MetaNetX MNXR102505 Closed in the default model.

3556. MAR01910
   ATP [endoplasmic reticulum] + cholesterol [endoplasmic reticulum] + H2O [endoplasmic reticulum] => ADP [endoplasmic reticulum] + cholesterol [cytosol] + H+ [endoplasmic reticulum] + Pi [endoplasmic reticulum]
   Evidence: PMID 15209530
   Rhea 39052, 39051; MetaNetX MNXR96713 Closed in the default model.

3557. MAR01911
   ATP [cytosol] + cholesterol [cytosol] + H2O [cytosol] => ADP [cytosol] + cholesterol [extracellular] + H+ [cytosol] + Pi [cytosol]
   Genes: (ABCG5 and ABCG8) or ABCA1 or ABCG1
   Evidence: PMID 12663868, 16622704, 17404808
   Rhea 39052, 39051; MetaNetX MNXR96713

3558. MAR01919, EC 2.8.2.2
   cholesterol + PAPS => cholesterol-sulfate + H+ + PAP  (cytosol)
   Genes: SULT2B1 or SULT1A3
   KEGG R08977; MetaNetX MNXR112464

3559. MAR07949
   cholesterol-sulfate [cytosol] => cholesterol-sulfate [endoplasmic reticulum] Closed in the default model.

3560. Transport of Cholesterol Sulfate, Extracellular Space, within Lipoproteins
   cholesterol-sulfate [cytosol] => cholesterol-sulfate [extracellular]
   Evidence: PMID 10998465

3561. MAR01915
   cholesterol [cytosol] => cholesterol [mitochondria]
   Rhea 39750, 39747 Closed in the default model.

3562. MAR05046
   cholesterol [lysosome] <=> cholesterol [mitochondria]
   Genes: STARD3
   Rhea 39750, 39747; MetaNetX MNXR96700

3563. MAR01917
   cholesterol [cytosol] <=> cholesterol [lysosome]
   Genes: HDLBP or NPC1
   Rhea 39750, 39747; MetaNetX MNXR96700

3564. MAR05045
   cholesterol [lysosome] => cholesterol [endoplasmic reticulum]
   Rhea 39750, 39747 Closed in the default model.

3565. MAR01530
   cholesterol [cytosol] <=> cholesterol [endoplasmic reticulum]
   Rhea 39750, 39747

3566. Cholesterol Intracellular Transport
   cholesterol [endoplasmic reticulum] => cholesterol [mitochondria]
   Evidence: PMID 12370263, 12770731
   Rhea 39750, 39747; MetaNetX MNXR96700 Closed in the default model.

3567. ATP-Binding Cassette (ABC) Tcdb:3.A.1.204.5
   ATP [endoplasmic reticulum] + cholesterol [endoplasmic reticulum] + H2O [endoplasmic reticulum] => ADP [endoplasmic reticulum] + cholesterol [extracellular] + H+ [endoplasmic reticulum] + Pi [endoplasmic reticulum]
   Genes: ABCG5 and ABCG8
   Evidence: PMID 15209530
   Rhea 39052, 39051; MetaNetX MNXR96713 Closed in the default model.

3568. MAR01916
   cholesterol [cytosol] <=> cholesterol [Golgi apparatus]
   Genes: HDLBP or NPC1
   Rhea 39750, 39747

3569. MAR08661
   ATP [cytosol] + cholesterol [Golgi apparatus] + H2O [cytosol] => ADP [cytosol] + cholesterol [cytosol] + H+ [cytosol] + Pi [cytosol]
   Genes: ABCA1
   Rhea 39052, 39051; MetaNetX MNXR96717

3570. MAR04321
   fructose [cytosol] <=> fructose [extracellular]
   Genes: SLC2A9 or SLC2A11 or SLC2A8 or SLC2A5 or SLC2A2 or SLC2A7
   Evidence: PMID 12750891
   MetaNetX MNXR99663

3571. MAR08872
   fructose [extracellular] + Na+ [extracellular] => fructose [cytosol] + Na+ [cytosol]
   Genes: SLC5A9
   MetaNetX MNXR99667 Closed in the default model.

3572. MAR04844, EC 2.3.1.85
   adenosine [cytosol] + inosine [extracellular] => adenosine [extracellular] + inosine [cytosol]
   Genes: FASN
   Evidence: PMID 1550832, 8438778
   MetaNetX MNXR105392 Closed in the default model.

3573. MAR04845
   adenosine [extracellular] + Na+ [extracellular] => adenosine [cytosol] + Na+ [cytosol]
   Genes: SLC28A2 or SLC28A1 or SLC28A3
   Evidence: PMID 12856181, 10772724
   MetaNetX MNXR95462 Closed in the default model.

3574. MAR05032
   adenosine [cytosol] => adenosine [extracellular]
   Genes: SLC29A1 or SLC29A4 or SLC29A2
   Evidence: PMID 12838422, 12006583, 14747464, 16595656, 17187757, 17279066, 7479738
   MetaNetX MNXR95460 Closed in the default model.

3575. MAR06355
   adenosine [extracellular] + 2 Na+ [extracellular] => adenosine [cytosol] + 2 Na+ [cytosol]
   Genes: SLC28A3
   Evidence: PMID 12856181
   MetaNetX MNXR95463 Closed in the default model.

3576. MAR05031
   adenosine [cytosol] <=> adenosine [mitochondria]
   Genes: SLC29A1
   Evidence: PMID 12838422, 12006583, 14747464, 16595656, 17187757, 17279066, 7479738
   MetaNetX MNXR95460

3577. MAR07714
   adenosine [cytosol] <=> adenosine [lysosome]
   Genes: SLC29A3
   MetaNetX MNXR95460

3578. Adenosine Transport Cnt3
   adenosine [extracellular] + H+ [extracellular] => adenosine [cytosol] + H+ [cytosol]
   Genes: SLC29A4 or SLC28A3
   Rhea 29990, 29987; MetaNetX MNXR95461 Closed in the default model.

3579. MAR05042
   inosine [cytosol] <=> inosine [extracellular]
   Genes: SLC29A1 or SLC29A2
   Evidence: PMID 12838422, 12006583, 14747464, 16595656, 17187757, 17279066, 7479738
   MetaNetX MNXR100849

3580. MAR06353
   inosine [extracellular] + Na+ [extracellular] => inosine [cytosol] + Na+ [cytosol]
   Genes: SLC28A2 or SLC28A3
   Evidence: PMID 12856181, 10772724
   MetaNetX MNXR100851 Closed in the default model.

3581. MAR06357
   inosine [extracellular] + 2 Na+ [extracellular] => inosine [cytosol] + 2 Na+ [cytosol]
   Genes: SLC28A3
   Evidence: PMID 12856181
   MetaNetX MNXR100852 Closed in the default model.

3582. Inosine Transport in via Proton Symport, Reversible
   H+ [extracellular] + inosine [extracellular] => H+ [cytosol] + inosine [cytosol]
   Genes: SLC28A3
   Rhea 29214, 29211; MetaNetX MNXR100850 Closed in the default model.

3583. MAR04861
   inositol [cytosol] <=> inositol [extracellular]
   Genes: SLC2A13
   Evidence: PMID 10785372, 1313850, 1992775, 3085711, 7822436, 8240303
   Rhea 60367, 60364; MetaNetX MNXR100841

3584. MAR08911
   inositol [extracellular] + Na+ [extracellular] => inositol [cytosol] + Na+ [cytosol]
   Genes: SLC5A3
   MetaNetX MNXR100840

3585. MAR04860
   inositol [cytosol] => inositol [endoplasmic reticulum]
   Evidence: PMID 10785372, 1313850, 1992775, 3085711, 7822436, 8240303
   MetaNetX MNXR100848

3586. MAR08912
   inositol [extracellular] + 2 Na+ [extracellular] => inositol [cytosol] + 2 Na+ [cytosol]
   Genes: SLC5A11 or SLC5A3
   MetaNetX MNXR100847

3587. MAR09611
   H+ [extracellular] + inositol [extracellular] => H+ [cytosol] + inositol [cytosol]
   Genes: SLC2A13

3588. MAR04958
   ribose [cytosol] <=> ribose [extracellular]
   Evidence: PMID 15234337
   MetaNetX MNXR104036

3589. Ribose Transport in via Proton Symporter
   H+ [extracellular] + ribose [extracellular] => H+ [cytosol] + ribose [cytosol]
   Evidence: PMID 15234337
   MetaNetX MNXR104037 Closed in the default model.

3590. MAR04983
   Na+ [extracellular] + thymidine [extracellular] => Na+ [cytosol] + thymidine [cytosol]
   Genes: SLC28A1
   Evidence: PMID 12856181, 10772724
   MetaNetX MNXR104819 Closed in the default model.

3591. MAR05034
   thymidine [cytosol] <=> thymidine [extracellular]
   Genes: SLC29A1 or SLC29A2
   Evidence: PMID 12838422, 12006583, 14747464, 16595656, 17187757, 17279066, 7479738
   MetaNetX MNXR104821

3592. MAR06356
   2 Na+ [extracellular] + thymidine [extracellular] => 2 Na+ [cytosol] + thymidine [cytosol]
   Genes: SLC28A3
   Evidence: PMID 12856181
   MetaNetX MNXR104820 Closed in the default model.

3593. MAR05033
   thymidine [cytosol] <=> thymidine [mitochondria]
   Genes: SLC29A1
   Evidence: PMID 12838422, 12006583, 14747464, 16595656, 17187757, 17279066, 7479738
   MetaNetX MNXR104821

3594. MAR07726
   thymidine [cytosol] <=> thymidine [lysosome]
   Genes: SLC29A3
   MetaNetX MNXR104821

3595. Thymidine Transport in via Proton Symport Reversible
   H+ [extracellular] + thymidine [extracellular] => H+ [cytosol] + thymidine [cytosol]
   Genes: SLC28A3
   Rhea 29958, 29955; MetaNetX MNXR104818 Closed in the default model.

3596. MAR04989
   nicotinate [cytosol] <=> nicotinate [extracellular]
   Evidence: PMID 17928533
   MetaNetX MNXR101808

3597. Transport of Nicotinate
   H+ [extracellular] + nicotinate [extracellular] => H+ [cytosol] + nicotinate [cytosol]
   Genes: SLC22A13
   Evidence: PMID 18411268, 15728713
   MetaNetX MNXR101858 Closed in the default model.

3598. Nicotinate Transport by Smct1
   Na+ [extracellular] + nicotinate [extracellular] => Na+ [cytosol] + nicotinate [cytosol]
   Genes: SLC5A8 Closed in the default model.

3599. MAR04992
   creatine [cytosol] <=> creatine [extracellular]
   Genes: SLC6A8
   Evidence: PMID 11165387, 12110547, 12145274, 15918910, 3896131, 9386672
   MetaNetX MNXR96886

3600. MAR08429
   creatine [extracellular] + 2 Na+ [extracellular] => creatine [cytosol] + 2 Na+ [cytosol]
   Genes: SLC6A8
   MetaNetX MNXR96886 Closed in the default model.

3601. MAR08428
   creatine [cytosol] => creatine [mitochondria]
   MetaNetX MNXR96892 Closed in the default model.

3602. MAR05003
   cytidine [cytosol] <=> cytidine [extracellular]
   Genes: SLC29A1 or SLC29A2
   Evidence: PMID 12838422, 12006583, 14747464, 16595656, 17187757, 17279066, 7479738
   MetaNetX MNXR97043

3603. MAR05038
   cytidine [extracellular] + Na+ [extracellular] => cytidine [cytosol] + Na+ [cytosol]
   Genes: SLC28A1
   Evidence: PMID 12856181, 10772724
   MetaNetX MNXR97045 Closed in the default model.

3604. MAR07723
   cytidine [cytosol] <=> cytidine [mitochondria]
   Genes: SLC29A1
   MetaNetX MNXR97043

3605. MAR08447
   cytidine [cytosol] => cytidine [nucleus]
   MetaNetX MNXR97047 Closed in the default model.

3606. MAR07722
   cytidine [cytosol] <=> cytidine [lysosome]
   Genes: SLC29A3
   MetaNetX MNXR97043

3607. MAR06361
   cytidine [extracellular] + 2 Na+ [extracellular] => cytidine [cytosol] + 2 Na+ [cytosol]
   Genes: SLC28A3
   Evidence: PMID 12856181
   MetaNetX MNXR97046 Closed in the default model.

3608. Cytidine Transport in via Proton Symport, Reversible
   cytidine [extracellular] + H+ [extracellular] => cytidine [cytosol] + H+ [cytosol]
   Genes: SLC28A3
   Rhea 29986, 29983; MetaNetX MNXR97044 Closed in the default model.

3609. MAR05008
   deoxyuridine [cytosol] <=> deoxyuridine [extracellular]
   Genes: SLC29A1 or SLC29A2
   Evidence: PMID 12838422, 12006583, 14747464, 16595656, 17187757, 17279066, 7479738
   MetaNetX MNXR97819

3610. MAR06352
   deoxyuridine [extracellular] + Na+ [extracellular] => deoxyuridine [cytosol] + Na+ [cytosol]
   Genes: SLC28A2 or SLC28A1 or SLC28A3
   Evidence: PMID 12856181, 10772724
   MetaNetX MNXR106295 Closed in the default model.

3611. MAR08868
   deoxyuridine [cytosol] => deoxyuridine [nucleus]
   MetaNetX MNXR97822 Closed in the default model.

3612. MAR06362
   deoxyuridine [extracellular] + 2 Na+ [extracellular] => deoxyuridine [cytosol] + 2 Na+ [cytosol]
   Genes: SLC28A3
   Evidence: PMID 12856181 Closed in the default model.

3613. MAR05013
   spermine [cytosol] => spermine [extracellular]
   Genes: SLC22A1
   Evidence: PMID 1526979 Closed in the default model.

3614. Spermine Transport via Proton Antiport
   H+ [cytosol] + spermine [extracellular] <=> H+ [extracellular] + spermine [cytosol]
   Evidence: PMID 21749716
   MetaNetX MNXR104501

3615. MAR05021
   ascorbate [extracellular] + Na+ [extracellular] => ascorbate [cytosol] + Na+ [cytosol]
   Genes: SLC23A2 or SLC23A1
   Evidence: PMID 14977409
   MetaNetX MNXR96049 Closed in the default model.

3616. MAR08618
   ascorbate [cytosol] => ascorbate [extracellular]
   MetaNetX MNXR96048 Closed in the default model.

3617. MAR06275
   ascorbate [extracellular] + 2 Na+ [extracellular] => ascorbate [cytosol] + 2 Na+ [cytosol]
   Genes: SLC23A2 or SLC23A1
   Evidence: PMID 12845532
   MetaNetX MNXR96050 Closed in the default model.

3618. Transport of L-Ascorbate by Svct1 Or Svct2 Transporter
   ascorbate [extracellular] + ATP [cytosol] + H2O [cytosol] + 2 Na+ [extracellular] => ADP [cytosol] + ascorbate [cytosol] + H+ [cytosol] + 2 Na+ [cytosol] + Pi [cytosol]
   Genes: SLC23A2 or SLC23A1
   Evidence: PMID 18094143, 11396616, 17222174
   MetaNetX MNXR96046 Closed in the default model.

3619. MAR05035
   uridine [cytosol] <=> uridine [extracellular]
   Genes: SLC29A1 or SLC29A2
   Evidence: PMID 12838422, 12006583, 14747464, 16595656, 17187757, 17279066, 7479738
   MetaNetX MNXR105165

3620. MAR06351
   Na+ [extracellular] + uridine [extracellular] => Na+ [cytosol] + uridine [cytosol]
   Genes: SLC28A2 or SLC28A1
   Evidence: PMID 12856181, 10772724
   MetaNetX MNXR105167 Closed in the default model.

3621. MAR07719
   uridine [cytosol] <=> uridine [mitochondria]
   Genes: SLC29A1
   MetaNetX MNXR105165

3622. MAR08862
   uridine [cytosol] => uridine [nucleus]
   MetaNetX MNXR105165 Closed in the default model.

3623. MAR07718
   uridine [cytosol] <=> uridine [lysosome]
   Genes: SLC29A3
   MetaNetX MNXR105165

3624. MAR06358
   2 Na+ [extracellular] + uridine [extracellular] => 2 Na+ [cytosol] + uridine [cytosol]
   Genes: SLC28A3
   Evidence: PMID 12856181
   MetaNetX MNXR105168 Closed in the default model.

3625. Uridine Transport in via Proton Symport Reversible
   H+ [extracellular] + uridine [extracellular] => H+ [cytosol] + uridine [cytosol]
   Genes: SLC28A3
   Rhea 29954, 29951; MetaNetX MNXR105166 Closed in the default model.

3626. MAR05039
   deoxyadenosine [extracellular] + Na+ [extracellular] => deoxyadenosine [cytosol] + Na+ [cytosol]
   Genes: SLC28A1
   Evidence: PMID 12856181, 10772724
   MetaNetX MNXR105433 Closed in the default model.

3627. MAR06367
   deoxyadenosine [cytosol] <=> deoxyadenosine [extracellular]
   Genes: SLC29A1 or SLC29A2
   Evidence: PMID 12838422, 12006583, 14747464, 16595656, 17187757, 17279066, 7479738
   MetaNetX MNXR97081

3628. MAR06363
   deoxyadenosine [extracellular] + 2 Na+ [extracellular] => deoxyadenosine [cytosol] + 2 Na+ [cytosol]
   Genes: SLC28A3
   Evidence: PMID 12856181 Closed in the default model.

3629. MAR05040
   deoxycytidine [extracellular] + Na+ [extracellular] => deoxycytidine [cytosol] + Na+ [cytosol]
   Genes: SLC28A1
   Evidence: PMID 12856181, 10772724
   MetaNetX MNXR105434 Closed in the default model.

3630. MAR06368
   deoxycytidine [cytosol] <=> deoxycytidine [extracellular]
   Genes: SLC29A1 or SLC29A2
   Evidence: PMID 12838422, 12006583, 14747464, 16595656, 17187757, 17279066, 7479738
   MetaNetX MNXR97208

3631. MAR06364
   deoxycytidine [extracellular] + 2 Na+ [extracellular] => deoxycytidine [cytosol] + 2 Na+ [cytosol]
   Genes: SLC28A3
   Evidence: PMID 12856181 Closed in the default model.

3632. MAR08475
   deoxycytidine [cytosol] <=> deoxycytidine [mitochondria]
   Genes: SLC29A1 or SLC29A2
   Evidence: PMID 12838422, 12006583, 14747464, 16595656, 17187757, 17279066, 7479738

3633. MAR08476
   deoxycytidine [cytosol] <=> deoxycytidine [nucleus]
   Genes: SLC29A1 or SLC29A2
   Evidence: PMID 12838422, 12006583, 14747464, 16595656, 17187757, 17279066, 7479738

3634. MAR05041
   deoxyguanosine [extracellular] + Na+ [extracellular] => deoxyguanosine [cytosol] + Na+ [cytosol]
   Genes: SLC28A2
   Evidence: PMID 12856181, 10772724
   MetaNetX MNXR105435 Closed in the default model.

3635. MAR06366
   deoxyguanosine [cytosol] <=> deoxyguanosine [extracellular]
   Genes: SLC29A1 or SLC29A2
   Evidence: PMID 12838422, 12006583, 14747464, 16595656, 17187757, 17279066, 7479738
   MetaNetX MNXR97324

3636. MAR06359
   deoxyguanosine [extracellular] + 2 Na+ [extracellular] => deoxyguanosine [cytosol] + 2 Na+ [cytosol]
   Genes: SLC28A3
   Evidence: PMID 12856181 Closed in the default model.

3637. MAR04997
   deoxyguanosine [cytosol] => deoxyguanosine [mitochondria]
   Genes: SLC29A1 or SLC29A2
   Evidence: PMID 12006583, 16595656, 17187757, 3566277
   MetaNetX MNXR97324

3638. MAR05444
   ATP [cytosol] + H2O [cytosol] + S-glutathionyl-2-4-dinitrobenzene [cytosol] => ADP [cytosol] + H+ [cytosol] + Pi [cytosol] + S-glutathionyl-2-4-dinitrobenzene [extracellular]
   Genes: ABCC5
   MetaNetX MNXR105502 Closed in the default model.

3639. MAR05445
   ATP [cytosol] + H2O [cytosol] + S-glutathionyl-ethacrynic acid [cytosol] => ADP [cytosol] + H+ [cytosol] + Pi [cytosol] + S-glutathionyl-ethacrynic acid [extracellular]
   Genes: ABCC5
   MetaNetX MNXR105503 Closed in the default model.

3640. MAR05987
   Fe2+ [extracellular] + H+ [extracellular] => Fe2+ [cytosol] + H+ [cytosol]
   Genes: SLC11A1 or SLC11A2 or SLC40A1
   Evidence: PMID 14530970
   Rhea 29581, 29579; MetaNetX MNXR99505

3641. MAR09197
   Fe2+ [cytosol] => Fe2+ [extracellular]
   Genes: SLC40A1
   Rhea 28487, 28486

3642. MAR05420
   Fe2+ [cytosol] => Fe2+ [mitochondria]
   Genes: SLC25A37 or SLC25A28
   MetaNetX MNXR99501

3643. Transport of Iron (Fe2+), Mitochondrial
   Fe2+ [cytosol] + H+ [inner mitochondria] => Fe2+ [mitochondria] + H+ [mitochondria]
   Evidence: PMID 10383398, 12755454
   MetaNetX MNXR99501 Closed in the default model.

3644. MAR05989
   H+ [extracellular] + zinc [extracellular] => H+ [cytosol] + zinc [cytosol]
   Genes: SLC7A6 or SLC39A14 or SLC11A2 or SLC39A8 or SLC39A5 or SLC39A6 or SLC39A3 or SLC39A1 or SLC39A4 or SLC39A2 or SLC39A10
   Evidence: PMID 14530970
   MetaNetX MNXR105981 Closed in the default model.

3645. MAR06370
   zinc [cytosol] => zinc [extracellular]
   Genes: SLC30A1
   Evidence: PMID 12748859
   MetaNetX MNXR105280 Closed in the default model.

3646. MAR06059
   H+ [extracellular] + thiamin [extracellular] => H+ [cytosol] + thiamin [cytosol]
   Genes: SLC19A2 or SLC19A3
   Evidence: PMID 14770311
   MetaNetX MNXR104829 Closed in the default model.

3647. Transport of Thiamine
   ATP [cytosol] + H2O [cytosol] + thiamin [cytosol] => ADP [cytosol] + H+ [cytosol] + Pi [cytosol] + thiamin [extracellular]
   Evidence: PMID 10964259, 8254515
   MetaNetX MNXR104816 Closed in the default model.

3648. Thiamine Transprot (Passive - Red Blood Cell)
   thiamin [extracellular] <=> thiamin [cytosol]
   Evidence: PMID 21749716
   MetaNetX MNXR104831

3649. Thiamine Transport in via Proton Antiport
   H+ [cytosol] + thiamin [extracellular] => H+ [extracellular] + thiamin [cytosol]
   Genes: SLC19A2 or SLC19A3
   MetaNetX MNXR104829 Closed in the default model.

3650. MAR06109
   bilirubin [extracellular] + HCO3- [cytosol] + S-glutathionyl-2-4-dinitrobenzene [cytosol] => bilirubin [cytosol] + HCO3- [extracellular] + S-glutathionyl-2-4-dinitrobenzene [extracellular]
   Genes: SLCO1A2 and SLCO1B3
   Evidence: PMID 14579113, 11076396
   MetaNetX MNXR106101 Closed in the default model.

3651. MAR06110
   bilirubin [extracellular] + HCO3- [cytosol] + S-glutathionyl-ethacrynic acid [cytosol] => bilirubin [cytosol] + HCO3- [extracellular] + S-glutathionyl-ethacrynic acid [extracellular]
   Genes: SLCO1A2 and SLCO1B3
   Evidence: PMID 14579113, 11076396
   MetaNetX MNXR106102 Closed in the default model.

3652. MAR06185
   HCO3- [cytosol] + prostaglandin D2 [extracellular] + S-glutathionyl-2-4-dinitrobenzene [cytosol] => HCO3- [extracellular] + prostaglandin D2 [cytosol] + S-glutathionyl-2-4-dinitrobenzene [extracellular]
   Genes: SLCO1B1
   Evidence: PMID 14579113, 11076396
   MetaNetX MNXR106176 Closed in the default model.

3653. MAR06186
   HCO3- [cytosol] + prostaglandin D2 [extracellular] + S-glutathionyl-ethacrynic acid [cytosol] => HCO3- [extracellular] + prostaglandin D2 [cytosol] + S-glutathionyl-ethacrynic acid [extracellular]
   Genes: SLCO1B1
   Evidence: PMID 14579113, 11076396
   MetaNetX MNXR106177 Closed in the default model.

3654. MAR06200
   HCO3- [cytosol] + prostaglandin F2alpha [extracellular] + S-glutathionyl-2-4-dinitrobenzene [cytosol] => HCO3- [extracellular] + prostaglandin F2alpha [cytosol] + S-glutathionyl-2-4-dinitrobenzene [extracellular]
   Genes: SLCO1B1
   Evidence: PMID 14579113, 11076396
   MetaNetX MNXR106191 Closed in the default model.

3655. MAR06201
   HCO3- [cytosol] + prostaglandin F2alpha [extracellular] + S-glutathionyl-ethacrynic acid [cytosol] => HCO3- [extracellular] + prostaglandin F2alpha [cytosol] + S-glutathionyl-ethacrynic acid [extracellular]
   Genes: SLCO1B1
   Evidence: PMID 14579113, 11076396
   MetaNetX MNXR106192 Closed in the default model.

3656. MAR06354
   deoxyinosine [extracellular] + Na+ [extracellular] => deoxyinosine [cytosol] + Na+ [cytosol]
   Genes: SLC28A2 or SLC28A3
   Evidence: PMID 12856181, 10772724
   MetaNetX MNXR106296 Closed in the default model.

3657. MAR06369
   deoxyinosine [cytosol] => deoxyinosine [extracellular]
   Genes: SLC29A1 or SLC29A2
   Evidence: PMID 12838422, 12006583, 14747464, 16595656, 17187757, 17279066, 7479738
   MetaNetX MNXR97466

3658. MAR06365
   deoxyinosine [extracellular] + 2 Na+ [extracellular] => deoxyinosine [cytosol] + 2 Na+ [cytosol]
   Genes: SLC28A3
   Evidence: PMID 12856181 Closed in the default model.

3659. MAR06991
   nitrite [cytosol] <=> nitrite [extracellular]
   Rhea 28986, 28983

3660. Nitrite Dioxide Transport, Assumed Diffusion
   H+ [extracellular] + nitrite [extracellular] => H+ [cytosol] + nitrite [cytosol]
   Rhea 28982, 28979; MetaNetX MNXR101984 Closed in the default model.

3661. MAR07629, EC 3.6.3.8
   ATP [cytosol] + 2 Ca2+ [cytosol] + H2O [cytosol] => ADP [cytosol] + 2 Ca2+ [extracellular] + H+ [cytosol] + Pi [cytosol]
   Genes: ATP2C1 or ATP2B4 or ATP2C2 or ATP2B3 or ATP2B1 or ATP2A3 or ATP2B2 or ATP2A2 or ATP2A1
   MetaNetX MNXR96438 Closed in the default model.

3662. Na+/Ca2+-NH4+ Antiport
   Ca2+ [extracellular] + 4 Na+ [cytosol] + NH4+ [extracellular] => Ca2+ [cytosol] + 4 Na+ [extracellular] + NH4+ [cytosol]
   Genes: SLC24A1 or SLC24A2
   Evidence: PMID 10484410, 10662833, 11294880, 12379639, 14770312, 9478004
   MetaNetX MNXR101921 Closed in the default model.

3663. MAR07630
   Ca2+ [cytosol] + 3 Na+ [extracellular] => Ca2+ [extracellular] + 3 Na+ [cytosol]
   Genes: SLC8A3 or SLC8A2 or SLC8A1
   MetaNetX MNXR96461 Closed in the default model.

3664. Calcium (Ca+2) Transport via Diffusion (Extracellular to Cytosol)
   Ca2+ [extracellular] <=> Ca2+ [cytosol]
   Evidence: PMID 21749716
   MetaNetX MNXR96436

3665. MAR07631
   Ca2+ [cytosol] + K+ [cytosol] + 4 Na+ [extracellular] => Ca2+ [extracellular] + K+ [extracellular] + 4 Na+ [cytosol]
   Genes: SLC24A1 or SLC24A4 or SLC24A2 or SLC24A3 or SLC24A5
   MetaNetX MNXR101920 Closed in the default model.

3666. MAR07632
   Ca2+ [cytosol] + 4 Na+ [extracellular] + NH3 [cytosol] => Ca2+ [extracellular] + 4 Na+ [cytosol] + NH3 [extracellular]
   Genes: SLC24A1 or SLC24A2
   MetaNetX MNXR101921 Closed in the default model.

3667. Ca ATPase, EC 3.6.3.6
   ATP [cytosol] + Ca2+ [cytosol] + H2O [cytosol] => ADP [cytosol] + Ca2+ [extracellular] + H+ [extracellular] + Pi [cytosol]
   Genes: ATP2B4 or ATP2B3 or ATP2B1 or ATP2B2
   Evidence: PMID 7876199, 8396145
   MetaNetX MNXR96438

3668. Transport of Homocarnosine
   Ca2+ [cytosol] + H+ [extracellular] + homocarnosine [cytosol] => Ca2+ [extracellular] + H+ [cytosol] + homocarnosine [extracellular]
   Evidence: PMID 24514908 Closed in the default model.

3669. MAR07639
   D-aspartate [extracellular] + H+ [extracellular] + K+ [cytosol] + 3 Na+ [extracellular] => D-aspartate [cytosol] + H+ [cytosol] + K+ [extracellular] + 3 Na+ [cytosol]
   Genes: SLC1A3 or SLC1A6 or SLC1A1 or SLC1A2 or SLC1A7
   MetaNetX MNXR96082 Closed in the default model.

3670. MAR07640
   D-aspartate [cytosol] <=> D-aspartate [peroxisome]
   MetaNetX MNXR96081

3671. D-Aspartate Transport, Extracellular
   D-aspartate [cytosol] <=> D-aspartate [extracellular]
   MetaNetX MNXR96081

3672. MAR07650
   ATP [cytosol] + estradiol-17beta 3-glucuronide [cytosol] + H2O [cytosol] => ADP [cytosol] + estradiol-17beta 3-glucuronide [extracellular] + H+ [cytosol] + Pi [cytosol]
   Genes: ABCC4
   MetaNetX MNXR97953

3673. MAR07651
   estradiol-17beta 3-glucuronide [extracellular] + HCO3- [cytosol] => estradiol-17beta 3-glucuronide [cytosol] + HCO3- [extracellular]
   Genes: SLCO1A2 or SLCO4A1 or SLCO1B3 or SLCO1B1 or SLCO1C1
   MetaNetX MNXR97952

3674. MAR07649
   estradiol-17beta 3-glucuronide [cytosol] <=> estradiol-17beta 3-glucuronide [endoplasmic reticulum]
   Genes: SLCO1A2 or SLCO4A1 or SLCO1B3 or SLCO1B1 or SLCO1C1
   MetaNetX MNXR97954

3675. 17Beta-Estradiol 3-Glucosiduronic Acid Transport by ABCa8
   ATP [cytosol] + estradiol-17beta 3-glucuronide [extracellular] + H2O [cytosol] => ADP [cytosol] + estradiol-17beta 3-glucuronide [cytosol] + H+ [cytosol] + Pi [cytosol]
   Genes: ABCA8 Closed in the default model.

3676. MAR07666
   biotin [extracellular] + H+ [extracellular] => biotin [cytosol] + H+ [cytosol]
   Genes: SLC16A1
   MetaNetX MNXR96334

3677. MAR07665
   biotin [cytosol] <=> biotin [nucleus]
   Rhea 28461, 28458; MetaNetX MNXR96333

3678. Release of Biotin Across the Basolatral Membrane
   biotin [cytosol] => biotin [extracellular]
   Evidence: PMID 1953660, 21749321
   Rhea 28459, 28458; MetaNetX MNXR96333

3679. MAR07667
   ATP [cytosol] + biotin [extracellular] + H2O [cytosol] + 2 Na+ [extracellular] => ADP [cytosol] + biotin [cytosol] + H+ [cytosol] + 2 Na+ [cytosol] + Pi [cytosol]
   Genes: SLC5A6
   MetaNetX MNXR96336

3680. MAR09609
   biotin [extracellular] + 2 Na+ [extracellular] => biotin [cytosol] + 2 Na+ [cytosol]
   Genes: SLC5A6

3681. Biotin Transport via Sodium Symport
   ATP [cytosol] + biotin [extracellular] + H2O [cytosol] + Na+ [extracellular] => ADP [cytosol] + biotin [cytosol] + H+ [cytosol] + Na+ [cytosol] + Pi [cytosol]
   Genes: SLC5A6
   Evidence: PMID 10329687, 10334869, 12646417, 15561972, 9516450
   MetaNetX MNXR96336

3682. Biotin Uptake (Antiport)
   biotin [extracellular] + H+ [cytosol] => biotin [cytosol] + H+ [extracellular]
   Genes: SLC19A3
   Evidence: PMID 14770311, 15623830
   MetaNetX MNXR96337 Closed in the default model.

3683. MAR08015
   vitamin D3 [cytosol] => vitamin D3 [extracellular]
   MetaNetX MNXR105203

3684. MAR08076
   2 HCO3- [cytosol] + Na+ [cytosol] => 2 HCO3- [extracellular] + Na+ [extracellular]
   Genes: SLC4A7 or SLC4A4 or SLC4A9 or SLC4A5
   MetaNetX MNXR94798 Closed in the default model.

3685. MAR08077
   3 HCO3- [cytosol] + Na+ [cytosol] => 3 HCO3- [extracellular] + Na+ [extracellular]
   Genes: SLC4A7 or SLC4A4 or SLC4A9 or SLC4A5
   MetaNetX MNXR94894 Closed in the default model.

3686. MAR08364
   acetone [extracellular] + H+ [extracellular] => acetone [cytosol] + H+ [cytosol]
   Genes: SLC16A7 or SLC16A3 or SLC16A1
   MetaNetX MNXR95230

3687. MAR08365
   acetone [cytosol] + H+ [inner mitochondria] => acetone [mitochondria] + H+ [mitochondria]
   Genes: SLC16A1
   MetaNetX MNXR95230

3688. Free Diffusion
   acetone [mitochondria] => acetone [extracellular]
   Evidence: PMID 4358819

3689. MAR08635
   bilirubin [extracellular] + HCO3- [cytosol] => bilirubin [cytosol] + HCO3- [extracellular]
   Genes: SLCO1B1
   MetaNetX MNXR96261 Closed in the default model.

3690. MAR08922
   2 ATP [cytosol] + 2 H2O [cytosol] + 3 L-metanephrine [cytosol] => 2 ADP [cytosol] + 2 H+ [cytosol] + 3 L-metanephrine [extracellular] + 2 Pi [cytosol]
   MetaNetX MNXR101465

3691. Transport of Metanephrine
   L-metanephrine [extracellular] => L-metanephrine [cytosol]
   Evidence: PMID 24870542 Closed in the default model.

3692. Metanephrine Secretion via Secretory Vesicle (ATP Driven), EC 1.1.1.37
   ATP [cytosol] + H2O [cytosol] + L-metanephrine [cytosol] => ADP [cytosol] + H+ [cytosol] + L-metanephrine [extracellular] + Pi [cytosol]
   MetaNetX MNXR101465 Closed in the default model.

3693. MAR08923
   ATP [cytosol] + H2O [cytosol] + phylloquinone [extracellular] => ADP [cytosol] + H+ [cytosol] + phylloquinone [cytosol] + Pi [cytosol]
   MetaNetX MNXR102652 Closed in the default model.

3694. Transport of Vitamin K into Lymph
   phylloquinone [cytosol] => phylloquinone [extracellular]
   Evidence: PMID 18841274
   MetaNetX MNXR105205 Closed in the default model.

3695. MAR08929
   D-proline [extracellular] + H+ [extracellular] => D-proline [cytosol] + H+ [cytosol]
   Genes: SLC36A1
   MetaNetX MNXR103188

3696. D-Proline Transport, Extracellular
   D-proline [cytosol] <=> D-proline [extracellular]
   MetaNetX MNXR103209

3697. MAR08932
   HCO3- [cytosol] + prostaglandin D2 [extracellular] => HCO3- [extracellular] + prostaglandin D2 [cytosol]
   Genes: SLCO2A1
   MetaNetX MNXR103198 Closed in the default model.

3698. MAR09178
   etiocholanolone [cytosol] <=> etiocholanolone [extracellular]

3699. MAR09180
   D-ornithine [cytosol] => D-ornithine [extracellular] Closed in the default model.

3700. Transport of Ornithine, Extracellular Space
   D-ornithine [cytosol] + H+ [extracellular] <=> D-ornithine [extracellular] + H+ [cytosol]
   Evidence: PMID 12807890

3701. MAR09195
   creatinine [cytosol] <=> creatinine [extracellular]
   Genes: SLC22A2

3702. MAR09619
   creatinine [extracellular] + H+ [extracellular] => creatinine [cytosol] + H+ [cytosol]
   Genes: SLC47A1 or SLC47A2 Closed in the default model.

3703. MAR09649
   coproporphyrin I [cytosol] => coproporphyrin I [extracellular] Closed in the default model.

3704. Transport by OATP1B Carriers into Extracellular Space
   coproporphyrin I [extracellular] + HCO3- [cytosol] => coproporphyrin I [cytosol] + HCO3- [extracellular]
   Genes: SLCO1B3 or SLCO1B1
   Evidence: PMID 26383540 Closed in the default model.

3705. Transport by Atb Binding Cassette Transporter ABCc2 into Extracellular Space, EC 3.6.3.44
   ATP [cytosol] + coproporphyrin I [cytosol] + H2O [cytosol] => ADP [cytosol] + coproporphyrin I [extracellular] + H+ [cytosol] + Pi [cytosol]
   Genes: ABCC2
   Evidence: PMID 19656454

3706. MAR09650
   coproporphyrin III [cytosol] <=> coproporphyrin III [extracellular]

3707. Transport by OATP1B Carriers into Extracellular Space, EC 3.6.3.44
   coproporphyrin III [extracellular] + HCO3- [cytosol] => coproporphyrin III [cytosol] + HCO3- [extracellular]
   Genes: SLCO1B3 or SLCO1B1 or SLCO2B1
   Evidence: PMID 26383540 Closed in the default model.

3708. Transport by Atb Binding Cassette Transporter ABCc2 into Extracellular Space
   ATP [cytosol] + coproporphyrin III [cytosol] + H2O [cytosol] => ADP [cytosol] + coproporphyrin III [extracellular] + H+ [cytosol] + Pi [cytosol]
   Genes: ABCC2 or ABCB6
   Evidence: PMID 19656454, 25573285 Closed in the default model.

3709. MAR02116
   vitamin D3 [cytosol] + H+ [inner mitochondria] => H+ [mitochondria] + vitamin D3 [mitochondria]
   Genes: FOSL1 Closed in the default model.

3710. Vitamin D3 Transport from Mitochondria
   vitamin D3 [mitochondria] => vitamin D3 [cytosol]
   MetaNetX MNXR105203 Closed in the default model.

3711. Vitamin D3 Transport in Mitochondria
   vitamin D3 [cytosol] => vitamin D3 [mitochondria]
   MetaNetX MNXR105203 Closed in the default model.

3712. MAR02127
   calcitriol [cytosol] <=> calcitriol [mitochondria]

3713. MAR02141, EC 1.14.13.126
   calcitriol + H+ + NADPH + O2 => calcitetrol + H2O + NADP+  (mitochondria)
   Genes: CYP24A1
   KEGG R09515

3714. MAR04743
   5-aminolevulinate [cytosol] <=> 5-aminolevulinate [mitochondria]
   Rhea 64819, 64816; MetaNetX MNXR95062

3715. MAR06332
   ATP [mitochondria] + dADP [cytosol] => ATP [cytosol] + dADP [mitochondria]
   Genes: SLC25A19
   Evidence: PMID 14598172
   MetaNetX MNXR97631

3716. MAR07804
   dADP [mitochondria] + dCDP [cytosol] <=> dADP [cytosol] + dCDP [mitochondria]
   Genes: SLC25A19
   MetaNetX MNXR97628

3717. MAR06335
   ADP [mitochondria] + dADP [cytosol] => ADP [cytosol] + dADP [mitochondria]
   Genes: SLC25A19
   Evidence: PMID 14598172
   MetaNetX MNXR97630

3718. MAR07806
   dADP [mitochondria] + dGDP [cytosol] <=> dADP [cytosol] + dGDP [mitochondria]
   Genes: SLC25A19
   MetaNetX MNXR97629

3719. MAR07812
   dADP [cytosol] + dUDP [mitochondria] <=> dADP [mitochondria] + dUDP [cytosol]
   Genes: SLC25A19
   MetaNetX MNXR97634

3720. MAR07820
   dADP [cytosol] + dTDP [mitochondria] <=> dADP [mitochondria] + dTDP [cytosol]
   Genes: SLC25A19
   MetaNetX MNXR97642

3721. MAR07831
   dADP [mitochondria] + dUTP [cytosol] => dADP [cytosol] + dUTP [mitochondria]
   Genes: SLC25A19
   MetaNetX MNXR97653

3722. MAR07838
   dADP [mitochondria] + dTTP [cytosol] => dADP [cytosol] + dTTP [mitochondria]
   Genes: SLC25A19
   MetaNetX MNXR97662

3723. MAR07844
   dADP [mitochondria] + dCTP [cytosol] => dADP [cytosol] + dCTP [mitochondria]
   Genes: SLC25A19
   MetaNetX MNXR97667

3724. MAR07847
   dADP [mitochondria] + dGTP [cytosol] => dADP [cytosol] + dGTP [mitochondria]
   Genes: SLC25A19
   MetaNetX MNXR97672

3725. MAR07854
   dADP [mitochondria] + dATP [cytosol] => dADP [cytosol] + dATP [mitochondria]
   Genes: SLC25A19
   MetaNetX MNXR97175

3726. MAR07808
   dTDP [cytosol] + dUDP [mitochondria] <=> dTDP [mitochondria] + dUDP [cytosol]
   Genes: SLC25A19
   MetaNetX MNXR97632

3727. MAR07818
   dGDP [cytosol] + dTDP [mitochondria] <=> dGDP [mitochondria] + dTDP [cytosol]
   Genes: SLC25A19
   MetaNetX MNXR97641

3728. MAR07810
   dGDP [cytosol] + dUDP [mitochondria] <=> dGDP [mitochondria] + dUDP [cytosol]
   Genes: SLC25A19
   MetaNetX MNXR97633

3729. MAR07824
   dCDP [mitochondria] + dGDP [cytosol] <=> dCDP [cytosol] + dGDP [mitochondria]
   Genes: SLC25A19
   MetaNetX MNXR97644

3730. MAR07814
   dCDP [cytosol] + dUDP [mitochondria] <=> dCDP [mitochondria] + dUDP [cytosol]
   Genes: SLC25A19
   MetaNetX MNXR97635

3731. MAR07822
   dCDP [cytosol] + dTDP [mitochondria] <=> dCDP [mitochondria] + dTDP [cytosol]
   Genes: SLC25A19
   MetaNetX MNXR97643

3732. MAR07830
   dATP [cytosol] + dCDP [mitochondria] => dATP [mitochondria] + dCDP [cytosol]
   Genes: SLC25A19
   MetaNetX MNXR97652

3733. MAR07825
   ADP [mitochondria] + dCDP [cytosol] => ADP [cytosol] + dCDP [mitochondria]
   Genes: SLC25A19
   MetaNetX MNXR97646

3734. MAR07832
   dCDP [mitochondria] + dUTP [cytosol] => dCDP [cytosol] + dUTP [mitochondria]
   Genes: SLC25A19
   MetaNetX MNXR97654

3735. MAR07826
   ATP [mitochondria] + dCDP [cytosol] => ATP [cytosol] + dCDP [mitochondria]
   Genes: SLC25A19
   MetaNetX MNXR97647

3736. MAR07840
   dCDP [mitochondria] + dTTP [cytosol] => dCDP [cytosol] + dTTP [mitochondria]
   Genes: SLC25A19
   MetaNetX MNXR97664

3737. MAR07841
   dCDP [mitochondria] + dCTP [cytosol] => dCDP [cytosol] + dCTP [mitochondria]
   Genes: SLC25A19
   MetaNetX MNXR97204

3738. MAR07852
   dCDP [mitochondria] + dGTP [cytosol] => dCDP [cytosol] + dGTP [mitochondria]
   Genes: SLC25A19
   MetaNetX MNXR97676

3739. MAR07815
   ATP [mitochondria] + dTDP [cytosol] => ATP [cytosol] + dTDP [mitochondria]
   Genes: SLC25A19
   MetaNetX MNXR97639

3740. MAR07827
   dTDP [mitochondria] + dUTP [cytosol] => dTDP [cytosol] + dUTP [mitochondria]
   Genes: SLC25A19
   MetaNetX MNXR97649

3741. MAR07816
   ADP [mitochondria] + dTDP [cytosol] => ADP [cytosol] + dTDP [mitochondria]
   Genes: SLC25A19
   MetaNetX MNXR97640

3742. MAR07836
   dTDP [mitochondria] + dTTP [cytosol] => dTDP [cytosol] + dTTP [mitochondria]
   Genes: SLC25A19
   MetaNetX MNXR97660